bin_133 (David-Lee86/min-com-choc): S-(6-hydroxy-4-methylhexan-4-yl)-L-cysteinylglycine degradation
Organism: an organism or community that the file does not name
3 reactions and 1 gene.

1. RXN-22550
   S-(6-hydroxy-4-methylhexan-4-yl)-L-cysteinylglycine [extracellular] + H+ [extracellular] -> S-(6-hydroxy-4-methylhexan-4-yl)-L-cysteinylglycine [cytosol] + H+ [cytosol]

2. RXN-19543
   S-(6-hydroxy-4-methylhexan-4-yl)-L-cysteinylglycine + H2O -> S-(6-hydroxy-4-methylhexan-4-yl)-L-cysteine + glycine  (cytosol)

3. RXN-19544
   S-(6-hydroxy-4-methylhexan-4-yl)-L-cysteine + H2O -> 3-methyl-3-sulfanylhexan-1-ol + pyruvate + ammonium  (cytosol)
   Genes: bin_133_contig4_307067_308206_-